One subsystem of output_orthofinder_from_CFT073 (PaulineGHG/aucomana), a genome-scale metabolic model of an organism or community that the file does not name: 8 reactions and 5 genes.

1. Enterobactin synthetase component E
   ATP + 2,3-dihydroxybenzoate + H+ -> (2,3-dihydroxybenzoyl)adenylate + diphosphate  (cytosol)
   Genes: (LF82_304) or (LF82_0568) or (LF82_0567)

2. Enterobactin synthetase component E
   (2,3-dihydroxybenzoyl)adenylate + a holo-[EntB aryl-carrier protein] -> a 2,3-dihydroxybenzoyl-[EntB aryl-carrier protein] + AMP + H+  (cytosol)
   Genes: (LF82_304) or (LF82_0568) or (LF82_0567)

3. Enterobactin synthetase component E
   a 2,3-dihydroxybenzoyl-[EntB aryl-carrier protein] + a seryl-[EntF L-seryl-carrier protein] -> a holo-[EntB aryl-carrier protein] + an N-(2,3-dihydroxybenzoyl)-seryl-[EntF L-seryl-carrier protein] + H+  (cytosol)
   Genes: (LF82_304) or (LF82_0568) or (LF82_0567)

4. Enterobactin synthetase component E
   3 an N-(2,3-dihydroxybenzoyl)-seryl-[EntF L-seryl-carrier protein] -> enterobactin + 3 a holo-[EntF L-seryl-carrier protein]  (cytosol)
   Genes: (LF82_304) or (LF82_0568) or (LF82_0567)

5. Enterobactin synthetase component E
   a holo-[EntF L-seryl-carrier protein] + (L-seryl)adenylate -> a seryl-[EntF L-seryl-carrier protein] + AMP + H+  (cytosol)
   Genes: (LF82_304) or (LF82_0568) or (LF82_0567)

6. 4'-phosphopantetheinyl transferase entD
   an apo-[EntB aryl-carrier protein] + coenzyme A -> a holo-[EntB aryl-carrier protein] + adenosine 3',5'-bisphosphate + H+  (cytosol)
   Genes: (LF82_0022) or (LF82_0566)

7. Enterobactin synthetase component E
   L-serine + ATP + H+ -> (L-seryl)adenylate + diphosphate  (cytosol)
   Genes: (LF82_304) or (LF82_0568) or (LF82_0567)

8. 4'-phosphopantetheinyl transferase entD
   an apo-[EntF L-seryl-carrier protein] + coenzyme A -> a holo-[EntF L-seryl-carrier protein] + adenosine 3',5'-bisphosphate + H+  (cytosol)
   Genes: (LF82_0022) or (LF82_0566)

Genes: LF82_304, LF82_0568, LF82_0567, LF82_0022, LF82_0566

Subsystem: enterobactin biosynthesis